Selenocompound metabolism in Mycobacterium tuberculosis (strain KZN 1435 / MDR)
Subsystem of Path2Models BMID000000140450, a genome-scale metabolic model of Mycobacterium tuberculosis (strain KZN 1435 / MDR). It holds 11 reactions and 13 genes.
The model assigns no subsystems; reactions are grouped by the KEGG pathway of their KEGG reaction, so a group may be only a fragment of its pathway. Arrows are two-way because the pipeline did not curate directions.

1. Hydrogen selenide:NADP+ oxidoreductase (MNXR15372_i), EC 1.8.1.2, 1.8.1.9
   2 H(+) + 3 H2O + 3 NADP(+) + hydrogen selenide ⇌ 5 H(+) + selenous acid + 3 NADPH  (intracellular)
   Genes: TBMG_03961

2. R09367 (MNXR61124_i)
   H(+) + selenous acid + 4 glutathione ⇌ glutathione disulfide(2-) + 3 H2O + selenodiglutathione(2-)  (intracellular)

3. L-selenocysteine selenide-lyase (L-alanine-forming) (MNXR57189_i), EC 4.4.1.16
   H(+) + L-alanine zwitterion + an oxidized electron acceptor + hydrogen selenide ⇌ AH2 + L-selenocysteine zwitterion  (intracellular)
   Genes: TBMG_02518

4. O-phosphorylhomoserine:selenocysteine Se-(3-amino-3-carboxypropyl)transferase (MNXR15849_i), EC 2.5.1.-, 2.5.1.48
   H(+) + O-phosphonato-L-homoserine(2-) + L-selenocysteine zwitterion ⇌ H(+) + L-selenocystathionine + phosphate  (intracellular)
   Genes: TBMG_02908

5. O4-succinyl-L-homoserine:L-selenocysteine Se-(3-amino-3-carboxypropyl)transferase (MNXR11613_i), EC 2.5.1.48
   H(+) + L-selenocystathionine + succinate(2-) ⇌ L-selenocysteine zwitterion + O-succinyl-L-homoserinate(1-)  (intracellular)
   Genes: TBMG_02908

6. Selenocystathionine L-homocysteine-lyase (deaminating) (MNXR15847_i), EC 4.4.1.8
   2 H(+) + NH4(+) + pyruvate + selenohomocysteine ⇌ 2 H(+) + L-selenocystathionine + H2O  (intracellular)
   Genes: TBMG_00075 or TBMG_01689

7. ATP:selenate adenylyltransferase (MNXR55908_i), EC 2.7.7.4
   2 H(+) + selenic acid + ATP ⇌ 2 H(+) + diphosphate(3-) + adenosine 5'-phosphoselenate  (intracellular)
   Genes: TBMG_02695 or TBMG_02696 or MetaCyc_GH8E_2790_MONOMER or MetaCyc_GH8E_2791_MONOMER

8. Selenomethionine:tRNAMet ligase (AMP-forming) (MNXR59708_i), EC 6.1.1.10
   diphosphate(3-) + AMP + Sem-tRNA(Met) ⇌ L-selenomethionine + ATP + tRNA(Met)  (intracellular)
   Genes: TBMG_02980

9. 5-methyltetrahydropteroyltri-L-glutamate:L-selenohomocysteine Se-methyltransferase (MNXR61122_i), EC 2.1.1.13, 2.1.1.14
   5 H(+) + L-selenomethionine + tetrahydropteroyltri-L-glutamate(4-) ⇌ 5 H(+) + selenohomocysteine + 5-methyltetrahydropteroyltri-L-glutamate(4-)  (intracellular)
   Genes: TBMG_01856 or TBMG_02849 or MetaCyc_GH8E_2947_MONOMER

10. Se-methyl-L-selenocysteine methaneselenol-lyase (deaminating; pyruvate-forming) (MNXR61123_i), EC 4.4.1.16
   H2O + Se-methyl-L-selenocysteine zwitterion ⇌ NH4(+) + pyruvate + methylselenol  (intracellular)
   Genes: TBMG_02518

11. methaneselenol:NADP+ oxidoreductase (MNXR61128_i), EC 1.8.1.9
   2 H2O + 2 NADP(+) + methylselenol ⇌ 2 H(+) + Methylselenic acid + 2 NADPH  (intracellular)
   Genes: TBMG_03961

Genes: TBMG_03961, TBMG_02980, TBMG_02908, TBMG_02518, TBMG_02695, TBMG_02696, MetaCyc_GH8E_2790_MONOMER, MetaCyc_GH8E_2791_MONOMER, TBMG_00075, TBMG_01689, TBMG_01856, TBMG_02849, MetaCyc_GH8E_2947_MONOMER